Lactobacillus johnsonii 16 (Tjmoutinho/Lactobacillus): Glycerophospholipid metabolism
Organism: Lactobacillus johnsonii 16
8 reactions and 7 genes.
The model file names no subsystems; reactions are grouped by the subsystem or pathway that their identifiers have in BiGG, VMH, KEGG or MetaCyc, so a group may be only a fragment of its pathway.

- H2O + Glycerophosphocholine -> H+ + Glycerol-3-phosphate + Choline in the cytosol. sn-Glycero-3-phosphocholine glycerophosphohydrolase (EC 3.1.4.2, 3.1.4.46), encoded by 1033983_._3_._peg_._323 or 1033983_._3_._peg_._58.
- NADP + Glycerol-3-phosphate <-> NADPH + H+ + Glycerone-phosphate in the cytosol. sn-Glycerol-3-phosphate:NADP+ 2-oxidoreductase (EC 1.1.1.94), encoded by 1033983_._3_._peg_._1301 or 1033983_._3_._peg_._1301.
- NAD + Glycerol-3-phosphate <-> NADH + H+ + Glycerone-phosphate in the cytosol. sn-Glycerol-3-phosphate:NAD+ 2-oxidoreductase (EC 1.1.1.8, 1.1.1.94), encoded by 1033983_._3_._peg_._1301 or 1033983_._3_._peg_._1301.
- H2O + Glycerophosphoethanolamine <-> H+ + Glycerol-3-phosphate + Aminoethanol in the cytosol. sn-Glycero-3-phosphoethanolamine glycerophosphohydrolase (EC 3.1.4.2, 3.1.4.46), encoded by 1033983_._3_._peg_._323 or 1033983_._3_._peg_._58.
- CTP + Glycerol-3-phosphate <-> PPi + CDPglycerol in the cytosol. CTP:sn-glycerol-3-phosphate cytidylyltransferase (EC 2.7.7.39), encoded by 1033983_._3_._peg_._797.
- Aminoethanol <-> NH3 + Acetaldehyde in the cytosol. ethanolamine ammonia-lyase (acetaldehyde-forming) (EC 4.3.1.7), encoded by 1033983_._3_._peg_._385.
- ATP + Choline <-> ADP + H+ + Phosphocholine in the cytosol. ATP:choline phosphotransferase (EC 2.7.1.32), encoded by 1033983_._3_._peg_._889.
- CTP + Phosphoethanolamine <-> PPi + CDPethanolamine in the cytosol. CTP:ethanolamine-phosphate cytidylyltransferase (EC 2.7.7.14), encoded by 1033983_._3_._peg_._604.